One subsystem of AGORA 1.03 Campylobacter coli JV20, a genome-scale metabolic model of Campylobacter coli JV20: 4 reactions and 2 genes.

1. Arogenate dehydrogenase (NAD+)
   L-Arogenate + NAD+ ⇌ CO2 + NADH + L-tyrosine  (cytosol)
   Genes: 864566.3.peg.1042

2. Tyrosine Transaminase, EC 2.6.1.1, 2.6.1.5, 2.6.1.57
   2-Oxoglutarate + L-tyrosine ⇌ 3-(4-hydroxyphenyl)pyruvate + L-glutamate(1-)  (cytosol)
   Genes: 864566.3.peg.1245

3. prephenate dehydrogenase, EC 1.3.1.12
   NAD+ + Prephenate → 3-(4-hydroxyphenyl)pyruvate + CO2 + NADH  (cytosol)
   Genes: 864566.3.peg.1042

4. PrephenateNADP+ oxidoreductase(decarboxylating), EC 1.3.1.13
   NADP+ + Prephenate → 3-(4-hydroxyphenyl)pyruvate + CO2 + NADPH  (cytosol)
   Genes: 864566.3.peg.1042

Genes: 864566.3.peg.1042, 864566.3.peg.1245

Subsystem: Tyrosine metabolism